Lreu_TD1 (Lactobacillus_reuteri_MM41A_GEM): Methylglyoxal Metabolism
Organism: Limosilactobacillus reuteri
3 reactions and 6 genes.
The model file names no subsystems; reactions are grouped by the subsystem or pathway that their identifiers have in BiGG, VMH, KEGG or MetaCyc, so a group may be only a fragment of its pathway.

1. Aldose reductase (methylglyoxal) (ALR2), EC 1.1.1.-
   H+ + Methylglyoxal + NADPH -> Acetol cytosol + NADP+  (cytosol)
   Genes: (N134_RS07120 or N134_RS09260 or b0207_missing or b3001_missing) or N134_RS09525

2. Aldose reductase (methylglyoxal) (nadh) (ALR2x)
   H+ + Methylglyoxal + NADH -> Acetol cytosol + NAD+  (cytosol)
   Genes: N134_RS06850

3. D-Lactaldehyde:NAD+ 1-oxidoreductase (LALDO2x), EC 1.1.1.78, 1.1.1.79
   H+ + Methylglyoxal + NADH -> D-Lactaldehyde + NAD+  (cytosol)
   Genes: N134_RS09525

Genes: N134_RS07120, N134_RS09260, b0207_missing, b3001_missing, N134_RS09525, N134_RS06850